One subsystem of AGORA2 Enterococcus faecalis B5035, a genome-scale metabolic model of Enterococcus faecalis B5035, version 2.01: 11 reactions and 16 genes.

reaction | equation | compartment | EC | gene rule | PMID
S-adenosylhomocysteine nucleosidase reversible | S-Adenosyl-L-homocysteine + Water <=> Adenine + S-Ribosyl-L-homocysteine | cytosol | 3.2.2.9 | UE3_RS15810 and UE3_RS15810 | -
S-ribosylhomocysteine cleavage enzyme | S-Ribosyl-L-homocysteine => 4,5-dihydroxy-2,3-pentanedione + L-homocysteine | cytosol | 4.4.1.21 | UE3_RS09015 | -
Cystathionine Beta-Synthase | L-homocysteine + L-serine => L-cystathionine + Water | cytosol | 4.2.1.22 | 1158632.3.1602_5.peg or 1158632.3.281_8.peg | -
Cystathionine G-Lyase | L-cystathionine + Water => 2-Oxobutanoate + L-cysteine + Ammonium | cytosol | 4.4.1.1 | UE3_RS19480 | -
Cysteine Desulfhydrase | L-cysteine + Water => Hydrogen sulfide + Ammonium + Pyruvate | cytosol | 4.4.1.1 | UE3_RS19480 or (UE3_RS18985 or UE3_RS16770) | -
cysteine synthase | O-Acetyl-L-serine + Hydrogen sulfide => Acetate + L-cysteine + proton | cytosol | 2.5.1.47 | 1158632.3.1602_5.peg or 1158632.3.281_8.peg | -
cysteine synthase (Thiosulfate) | O-Acetyl-L-serine + Reduced thioredoxin + thiosulfate(2-) <=> Acetate + L-cysteine + proton + Sulfite + Oxidized thioredoxin | cytosol | 2.5.1.47 | UE3_RS10965 | -
L-methionine-S-oxide reductase, reversible | L-Methionine Sulfoxide + Reduced thioredoxin <=> Water + L-methionine + Oxidized thioredoxin | cytosol | 1.8.4.13, 1.8.4.14 | UE3_RS11420 | -
Methionine Adenosyltransferase | ATP + Water + L-methionine => S-Adenosyl-L-methionine + hydrogenphosphate + Diphosphate | cytosol | 2.5.1.6 | UE3_RS07035 | -
Serine acetyltransferase (EC 2.3.1.30) | Acetyl-CoA + L-serine => O-Acetyl-L-serine + Coenzyme A | cytosol | 2.3.1.30 | 1158632.3.1170_3.peg or 1158632.3.86_1.peg | -
L-Serine Ammonia-Lyase Ec:4.3.1.17 | L-serine => Ammonium + Pyruvate | cytosol | 4.3.1.17 | (UE3_RS04635 or UE3_RS15925) and (UE3_RS04640 or UE3_RS15930) | -

Genes: UE3_RS15810, UE3_RS19480, UE3_RS18985, UE3_RS16770, 1158632.3.1602_5.peg, 1158632.3.281_8.peg, UE3_RS10965, UE3_RS07035, UE3_RS11420, UE3_RS09015, 1158632.3.1170_3.peg, 1158632.3.86_1.peg, UE3_RS04635, UE3_RS15925, UE3_RS04640, UE3_RS15930

Subsystem: Methionine and cysteine metabolism